1177574.116 (emmamglass/ProbioticsAndWomensHealth): Lipopolysaccharide biosynthesis
Organism: Prevotella jejuni
13 reactions and 16 genes.
The model file names no subsystems; reactions are grouped by the subsystem or pathway that their identifiers have in BiGG, VMH, KEGG or MetaCyc, so a group may be only a fragment of its pathway.
The model names genes by KEGG entries, such as pje:CRM71_03500. These are probably homologs, not this organism's own genes.

reaction | equation | compartment | EC | gene rule | PMID
2-Dehydro-3-deoxy-D-octonate-8-phosphate | D-Arabinose5-phosphate + H2O + Phosphoenolpyruvate -> 3-Deoxy-D-manno-octulosonate8-phosphate + Phosphate | cytosol | 2.5.1.55, 4.1.2.16 | pje:CRM71_03500 | -
3-Deoxy-Manno-Octulosonate-8-Phosphatase | H2O + 3-Deoxy-D-manno-octulosonate8-phosphate -> Phosphate + KDO | cytosol | 3.1.3.45 | pje:CRM71_10990 | -
CTP:3-deoxy-D-manno-octulosonate cytidylyltransferase | KDO + CTP -> CMP-KDO + PPi + H+ | cytosol | 2.7.7.38 | pje:CRM71_10980 or lyj:FKV23_08795 | -
Cmp-3-Deoxy-D-Manno-Oct-2-Ulosonate:(Kdo)-Lipid Iva 3-Deoxy-D-Manno-Oct-2-Ulosonate Transferase | CMP-KDO + KDO-lipid IV(A) <-> kdo2-lipid iva + CMP + H+ | cytosol | 2.4.99.13 | pje:CRM71_01365 | -
LAUROYLACYLTRAN-RXN | kdo2-lipid iva + Dodecanoyl-ACP <-> Lauroyl-KDO2-lipid IV(A) + ACP | cytosol | 2.3.1.-, 2.3.1.241 | gur:Gura_3613 or pje:CRM71_08425 | -
Endotoxin Synthesis (myristoyl transferase) | kdo2-lipid a + ACP <-> Lauroyl-KDO2-lipid IV(A) + Myristoyl-ACP | cytosol | 2.3.1.- | btrh:F543_17070 | -
(R)-3-Hydroxytetradecanoly-[Acyl-Carrier-Protein]:Udp-N-Acetyl-Glucosamine 3-O-(3-Hydroxytetradecanoyl)Transferase | UDP-N-acetylglucosamine + HMA + H+ <-> UDP-3-O-(beta-hydroxymyristoyl)-N-acetylglucosamine + ACP | cytosol | 2.3.1.129 | pje:CRM71_03805 or pje:CRM71_02560 | -
LpxC deacetylase | H2O + UDP-3-O-(beta-hydroxymyristoyl)-N-acetylglucosamine <-> Acetate + UDP-3-O-(beta-hydroxymyristoyl)-D-glucosamine | cytosol | 3.5.1.108 | pje:CRM71_03810 | -
(3R)-3-Hydroxymyristoyl-[Acyl-Carrier Protein]:Udp-3-O-[(3R)-3-Hydroxymyristoyl]-Alpha-D-Glucosamine N-Acetyltransferase | UDP-2,3-bis(3-hydroxytetradecanoyl)glucosamine + ACP <-> UDP-3-O-(beta-hydroxymyristoyl)-D-glucosamine + HMA | cytosol | 2.3.1.191 | pje:CRM71_03815 | -
Cmp-3-Deoxy-D-Manno-Oct-2-Ulosonate:Lipid Iva 3-Deoxy-D-Manno-Oct-2-Ulosonate Transferase | Lipid IV(A) + CMP-KDO <-> KDO-lipid IV(A) + CMP + H+ | cytosol | 2.4.99.12 | pje:CRM71_01365 | -
Udp-2,3-Diacylglucosamine Pyrophosphatase | UDP-2,3-bis(3-hydroxytetradecanoyl)glucosamine + H2O -> Lipid X + 2 H+ + UMP | cytosol | 3.6.1.54 | pje:CRM71_07180 | -
Udp-2,3-Bis(3-Hydroxytetradecanoyl)Glucosamine:2,3-Bis-(3-Hydroxytetradecanoyl)-Alpha-D-Glucosaminyl-1-Phosphate 2,3-Bis(3-Hydroxytetradecanoyl)-Glucosaminyltransferase | UDP-2,3-bis(3-hydroxytetradecanoyl)glucosamine + Lipid X <-> Lipid A disaccharide + UDP | cytosol | 2.4.1.182 | pje:CRM71_06135 or bacc:BRDCF_p905 | -
Lipid-A 4'-Kinase | ATP + Lipid A disaccharide <-> ADP + H+ + Lipid IV(A) | cytosol | 2.7.1.130 | pje:CRM71_04145 | -

Genes: pje:CRM71_01365, pje:CRM71_03805, pje:CRM71_02560, pje:CRM71_03500, pje:CRM71_10980, lyj:FKV23_08795, pje:CRM71_07180, pje:CRM71_06135, bacc:BRDCF_p905, gur:Gura_3613, pje:CRM71_08425, btrh:F543_17070, pje:CRM71_03815, pje:CRM71_03810, pje:CRM71_04145, pje:CRM71_10990